Pentose phosphate pathway in Enterococcus faecium UAA210
Subsystem of AGORA2 Enterococcus faecium UAA210, a genome-scale metabolic model of Enterococcus faecium UAA210, version 2.01. It holds 25 reactions and 24 genes.

reaction | equation | compartment | EC | gene rule | PMID
Deoxyribokinase | ATP + 2-deoxy-D-ribose => 2-deoxy-D-ribose 5-phosphate(2-) + ADP + H+ | cytosol | 2.7.1.15 | UE9_RS07460 | -
2-Deoxy-D-ribose-5-phosphate acetaldehyde-lyase | 2-deoxy-D-ribose 5-phosphate(2-) <=> Acetaldehyde + Glyceraldehyde 3-phosphate | cytosol | 4.1.2.4 | UE9_RS03630 | -
2-dehydro-3-deoxy-D-gluconate-6-phosphate | 2-Dehydro-3-deoxy-D-gluconate 6-phosphate <=> Glyceraldehyde 3-phosphate + Pyruvate | cytosol | 4.1.2.14 | 1158635.3.245_1.peg | -
Transaldolase | Glyceraldehyde 3-phosphate + Sedoheptulose 7-phosphate <=> D-Erythrose 4-phosphate + D-Fructose 6-phosphate | cytosol | 2.2.1.2 | 1158635.3.2185_41.peg | -
Sedoheptulose 1,7-bisphosphate D-glyceraldehyde-3-phosphate-lyase | Sedoheptulose 1,7-bisphosphate <=> Dihydroxyacetone phosphate + D-Erythrose 4-phosphate | cytosol | 4.1.2.13 | UE9_RS08825 or UE9_RS07035 | -
Transketolase | D-Erythrose 4-phosphate + D-xylulose 5-phosphate(2-) <=> D-Fructose 6-phosphate + Glyceraldehyde 3-phosphate | cytosol | 2.2.1.1 | 1158635.3.1072_42.peg | -
Transketolase | alpha-D-Ribose 5-phosphate + D-xylulose 5-phosphate(2-) <=> Glyceraldehyde 3-phosphate + Sedoheptulose 7-phosphate | cytosol | 2.2.1.1 | 1158635.3.1072_42.peg | -
ATPSedoheptulose 7-phosphate 1-phosphotransferase | ATP + Sedoheptulose 7-phosphate => ADP + H+ + Sedoheptulose 1,7-bisphosphate | cytosol | 2.7.1.11 | UE9_RS09820 | -
2-Deoxy-D-Ribose 1-Phosphate 1, 5-Phosphomutase Ec:5.4.2.7 | 2-Deoxy-D-ribose 1-phosphate <=> 2-deoxy-D-ribose 5-phosphate(2-) | cytosol | 5.4.2.7 | UE9_RS03660 | -
beta-D-Glucose-6-phosphateNADP+ 1-oxoreductase | beta-D-glucose 6-phosphate + NADP+ <=> 6-phospho-D-glucono-1,5-lactone + H+ + NADPH | cytosol | 1.1.1.49 | 1158635.3.848_46.peg | -
6-Phosphogluconolactonase | 6-phospho-D-glucono-1,5-lactone + H2O => 6-Phospho-D-gluconate + H+ | cytosol | 3.1.1.31 | 1158635.3.524_32.peg | -
Phosphogluconate Dehydrogenase | 6-Phospho-D-gluconate + NADP+ => CO2 + NADPH + D-ribulose 5-phosphate(2-) | cytosol | 1.1.1.351, 1.1.1.44 | 1158635.3.2197_18.peg or 1158635.3.967_18.peg | -
Ribulose 5-Phosphate 3-Epimerase | D-ribulose 5-phosphate(2-) <=> D-xylulose 5-phosphate(2-) | cytosol | 5.1.3.1 | UE9_RS05670 | -
D-Xylulose 5-phosphate D-glyceraldehyde-3-phosphate-lyase | phosphate + D-xylulose 5-phosphate(2-) => Acetyl phosphate + Glyceraldehyde 3-phosphate + H2O | cytosol | 4.1.2.22 | UE9_RS12530 | -
Ribose-5-Phosphate Isomerase | alpha-D-Ribose 5-phosphate <=> D-ribulose 5-phosphate(2-) | cytosol | 5.3.1.6 | 1158635.3.64_39.peg | -
glucose 6-phosphate dehydrogenase | D-Glucose 6-phosphate + NADP+ => 6-phospho-D-glucono-1,5-lactone + H+ + NADPH | cytosol | - | 1158635.3.848_46.peg | -
gluconokinase | ATP + D-gluconate => 6-Phospho-D-gluconate + ADP + H+ | cytosol | 2.7.1.12 | UE9_RS06265 | -
beta-D-Glucose:NAD+ 1-oxoreductase | beta D-glucose + NAD+ <=> Gluconolactone + H+ + NADH | cytosol | 1.1.1.47 | 1158635.3.1467_16.peg or 1158635.3.2216_16.peg | -
beta-D-Glucose:NADP+ 1-oxoreductase | beta D-glucose + NADP+ <=> Gluconolactone + H+ + NADPH | cytosol | 1.1.1.47 | 1158635.3.1467_16.peg or 1158635.3.2216_16.peg | -
Phosphopentomutase | alpha-D-Ribose 1-phosphate <=> alpha-D-Ribose 5-phosphate | cytosol | 5.4.2.-, 5.4.2.2, 5.4.2.7 | UE9_RS03660 | -
Phosphoribosylpyrophosphate Synthetase | ATP + alpha-D-Ribose 5-phosphate <=> AMP + H+ + 5-Phospho-alpha-D-ribose 1-diphosphate | cytosol | 2.7.6.1 | UE9_RS05750 or UE9_RS15015 | -
Ribokinase | ATP + D-ribose => ADP + H+ + alpha-D-Ribose 5-phosphate | cytosol | 2.7.1.15 | UE9_RS07460 | -
D-Ribulokinase | ATP + D-ribulose => ADP + H+ + D-ribulose 5-phosphate(2-) | cytosol | 2.7.1.47 | UE9_RS07640 | -
L-ribulokinase (L-ribulose) | ATP + L-Ribulose => ADP + H+ + L-Ribulose 5-phosphate | cytosol | 2.7.1.16 | UE9_RS07640 | -
Xylulokinase | ATP + D-xylulose => ADP + H+ + D-xylulose 5-phosphate(2-) | cytosol | 2.7.1.17 | UE9_RS06000 or UE9_RS06140 | -

Genes: UE9_RS07460, UE9_RS03630, 1158635.3.245_1.peg, UE9_RS08825, UE9_RS07035, 1158635.3.848_46.peg, 1158635.3.2197_18.peg, 1158635.3.967_18.peg, UE9_RS06265, 1158635.3.1467_16.peg, 1158635.3.2216_16.peg, UE9_RS09820, 1158635.3.524_32.peg, UE9_RS03660, UE9_RS05750, UE9_RS15015, UE9_RS07640, UE9_RS05670, 1158635.3.64_39.peg, 1158635.3.2185_41.peg, 1158635.3.1072_42.peg, UE9_RS12530, UE9_RS06000, UE9_RS06140